AGORA2 Salmonella enterica subsp enterica serovar Enteritidis str CDC 2010K 1810: Biotin metabolism
Organism: Salmonella enterica subsp enterica serovar Enteritidis str CDC 2010K 1810
17 reactions and 9 genes.

- L-alanine + H+ + Pimeloyl-CoA ⇌ 8-Amino-7-oxononanoate + CO2 + CoA in the cytosol. 8-amino-7-oxononanoate synthase (EC 2.3.1.47), no gene assigned.
- 8-Amino-7-oxononanoate + S-Adenosyl-L-methionine ⇌ S-Adenosyl-4-methylthio-2-oxobutanoate + 7,8-Diaminononanoate in the cytosol. adenosylmethionine-8-amino-7-oxononanoate transaminase (EC 2.6.1.62), encoded by 882879.3.2084.peg.
- ATP + CO2 + 7,8-Diaminononanoate → ADP + Dethiobiotin + 3 H+ + phosphate in the cytosol. dethiobiotin synthase (EC 6.3.3.3), encoded by 882879.3.2080.peg or 882879.3.3612.peg.
- S-Adenosyl-L-methionine + Dethiobiotin + Sulfur → Biotin + 5-Deoxyadenosine + H+ + L-methionine in the cytosol. Biotin synthase (EC 2.8.1.6), encoded by 882879.3.2083.peg.
- d-biotin d-sulfoxide + H+ + NADH → Biotin + H2O + NAD+ in the cytosol. Biotin sulfoxide reductase (EC 1.-.-.-), encoded by SEEE1810_RS26385.
- d-biotin d-sulfoxide + H+ + NADPH → Biotin + H2O + NADP+ in the cytosol. Biotin sulfoxide reductase (EC 1.-.-.-), encoded by SEEE1810_RS26385.
- Holocarboxylase (biotin covalent bound to Lys residue of apoC) + ATP + Bicarbonate → ADP + Carboxybiotin-carboxyl-carrier protein + H+ + phosphate in the cytosol. biotin-carboxyl-carrier-protein:carbon-dioxide ligase (ADP-forming), encoded by SEEE1810_RS26705 and SEEE1810_RS34370 and unknown gene and SEEE1810_RS26700.
- S-Adenosyl-L-methionine + Malonyl-CoA → S-Adenosyl-L-homocysteine + Malonyl-CoA methyl ester in the cytosol. Malonyl-CoA methyltransferase BioC (EC 2.1.1.197), no gene assigned.
- H+ + Malonyl-[acyl-carrier protein] + Malonyl-CoA methyl ester → 3-ketoglutaryl-ACP methyl ester + CO2 + CoA in the cytosol. Malonyl-CoA condensation catalyzed by FabH, no gene assigned.
- 3-ketoglutaryl-ACP methyl ester + H+ + NADPH → 3-hydroxyglutaryl-ACP methyl ester + NADP+ in the cytosol. 3-ketoacyl-ACP-reductase (FabG), no gene assigned.
- 3-hydroxyglutaryl-ACP methyl ester → Enoylglutaryl-ACP methyl ester + H2O in the cytosol. 3-hydroxyacyl-ACP-dehydratase (FabZ), no gene assigned.
- Enoylglutaryl-ACP methyl ester + H+ + NADPH → Glutaryl-ACP methyl ester + NADP+ in the cytosol. Enoyl-ACP-reductase (FabI), no gene assigned.
- Glutaryl-ACP methyl ester + H+ + Malonyl-[acyl-carrier protein] → 3-ketopimeloyl-ACP methyl ester + acyl carrier protein + CO2 in the cytosol. Glutaryl-ACP condensation catalyzed by FabB or FabF, no gene assigned.
- 3-ketopimeloyl-ACP methyl ester + H+ + NADPH → 3-hydroxypimeloyl-ACP methyl ester + NADP+ in the cytosol. 3-ketoacyl-ACP-reductase (FabG), no gene assigned.
- 3-hydroxypimeloyl-ACP methyl ester → Enoylpimeloyl-ACP methyl ester + H2O in the cytosol. 3-hydroxyacyl-ACP-dehydratase (FabZ), no gene assigned.
- Enoylpimeloyl-ACP methyl ester + H+ + NADPH → NADP+ + Pimeloyl-ACP methyl ester in the cytosol. Enoyl-ACP-reductase (FabI), no gene assigned.
- H2O + Pimeloyl-ACP methyl ester → H+ + methanol + Pimeloyl-ACP in the cytosol. Cleavage of ester from pimeloyl-ACP methyl ester (BioH) (EC 3.1.1.85), encoded by 882879.3.317_4.peg.